# Cardiolipin Biosynthesis CL(15:1(11Z)/15:1(9Z)/15:1(11Z)/15:1(11Z)) (PW011912)

Organism: Saccharomyces cerevisiae S288C
Source: YMDB

## Proteins
Probable 1-acyl-sn-glycerol-3-phosphate acyltransferase (SLC1, YDL052C, P33333); Glycerol-3-phosphate O-acyltransferase 1 (GPT1, YBL011W, P32784); Glycerol-3-phosphate O-acyltransferase 2 (GPT2, YKR067W, P36148); Lysophospholipid acyltransferase (ALE1, YOR175C, Q08548); CDP-diacylglycerol--glycerol-3-phosphate 3-phosphatidyltransferase (PGS1, YCL004W, P25578); Phosphatidate cytidylyltransferase (CDS1, YBR029C, P38221); Cardiolipin synthase (CRD1, YDL142C, Q07560); Lipase 5 (TGL5, YOR081C, Q12043); Lipase 4 (TGL4, YKR089C, P36165); Phosphatidylglycerophosphatase GEP4, mitochondrial (GEP4, YHR100C, P38812); Taz1p (N1NWI7); Cld1p (N1P9W4); Mitochondrial distribution and morphology protein 35 (MDM35, YKL053C-A, O60200); Mitochondrial distribution and morphology protein 10 (MDM10, YAL010C, P18409); Maintenance of mitochondrial morphology protein 1 (MMM1, YLL006W, P41800); Mitochondrial distribution and morphology protein 34 (MDM34, YGL219C, P53083); Phosphatidate cytidylyltransferase, mitochondrial (TAM41, YGR046W, P53230); Protein UPS1, mitochondrial (UPS1, YLR193C, Q05776); Lysophosphatidic acid:oleoyl-CoA acyltransferase 1 (LOA1, YPR139C, Q06508); Mitochondrial distribution and morphology protein 12 (MDM12, YOL009C, Q92328)

## Metabolites
Coenzyme A; Glycerol 3-phosphate; Pyrophosphate; LPA(16:0/0:0); Cytidine triphosphate; Palmityl-CoA; Dihydroxyacetone phosphate; Cytidine monophosphate; NADPH; NADP; hexadec-2-enoyl-CoA; palmitoyl-CoA; hydron; water; phosphate; PA(16:0/16:1(9Z)); CL(15:1(11Z)/15:1(9Z)/15:1(11Z)/15:1(11Z)); 1-MLCL(0:0/16:0/16:0/16:0); 2-MLCL(16:0/16:0/16:0/0:0); CDP-DG(15:1(11Z)/15:1(11Z)); CDP-DG(15:1(11Z)/15:1(9Z)); PA(15:1(11Z)/15:1(9Z)); PGP(15:1(11Z)/15:1(9Z)); PG(15:1(11Z)/15:1(9Z)); Glycerone phosphate

## Reactions of these enzymes among the pathway's metabolites
1. PA(15:1(11Z)/15:1(9Z)) + Hydrogen Ion + Cytidine triphosphate => Pyrophosphate + CDP-DG(15:1(11Z)/15:1(9Z)); enzyme: Phosphatidate cytidylyltransferase (CDS1), Phosphatidate cytidylyltransferase, mitochondrial (TAM41)
2. CDP-DG(15:1(11Z)/15:1(9Z)) + Glycerol 3-phosphate => PGP(15:1(11Z)/15:1(9Z)) + Hydrogen Ion + Cytidine monophosphate; enzyme: CDP-diacylglycerol--glycerol-3-phosphate 3-phosphatidyltransferase (PGS1)
3. PGP(15:1(11Z)/15:1(9Z)) + Water => Phosphate + PG(15:1(11Z)/15:1(9Z)); enzyme: Phosphatidylglycerophosphatase GEP4, mitochondrial (GEP4)
4. PG(15:1(11Z)/15:1(9Z)) + CDP-DG(15:1(11Z)/15:1(11Z)) => Cytidine monophosphate + Hydrogen Ion + CL(15:1(11Z)/15:1(9Z)/15:1(11Z)/15:1(11Z)); enzyme: Cardiolipin synthase (CRD1)
5. CL(15:1(11Z)/15:1(9Z)/15:1(11Z)/15:1(11Z)) => 1-MLCL(0:0/16:0/16:0/16:0); enzyme: Cld1p (N1P9W4)
6. 2-MLCL(16:0/16:0/16:0/0:0) => CL(15:1(11Z)/15:1(9Z)/15:1(11Z)/15:1(11Z)); enzyme: Taz1p (N1NWI7)